One subsystem of BPE_RA7 (Devlin-Moyer/macaw), a genome-scale metabolic model of an organism or community that the file does not name: 3 reactions and 3 genes.

reaction | equation | compartment | EC | gene rule | PMID
HMP kinase;hydroxymethylpyrimidine kinase;4-amino-2-methyl-5-hydroxymethylpyrimidine kinase;hydroxymethylpyrimidine (HMP) kinase | ATP + 4-amino-2-methyl-5-pyrimidinemethanol → ADP + 4-amino-2-methyl-5-(phosphooxymethyl)pyrimidine + H+ | system | 2.7.1.49 | BP1321 or BP3598 | -
HMP-P kinase;hydroxymethylpyrimidine phosphate (HMP-P) kinase;4-amino-2-methyl-5-hydroxymethylpyrimidine phosphate kinase;4-amino-2-methyl-5-phosphomethylpyrimidine kinase | 4-amino-2-methyl-5-(phosphooxymethyl)pyrimidine + ATP → ADP + 4-amino-2-methyl-5-(diphosphomethyl)pyrimidine | system | 2.7.4.7 | BP3598 | -
thiamine phosphate synthase;thiamine monophosphate pyrophosphorylase;TMP diphosphorylase;thiamine-phosphate diphosphorylase | 4-amino-2-methyl-5-(diphosphomethyl)pyrimidine + H+ + 4-methyl-5-(2-phosphooxyethyl)thiazole → diphosphate + thiamine phosphate | system | 2.5.1.3 | BP0316 | -

Genes: BP1321, BP3598, BP0316

Subsystem: thiamine formation from pyrithiamine and oxythiamine (yeast)